A KEGG organism pathway
Organism: Cutibacterium acnes KCOM 1861 (= ChDC B594) (Prokaryotes > Bacteria > Actinomycetota > Cutibacterium)
Projected from a reference pathway through KEGG orthologs, so not all of it need apply to this organism.

## Genes
  RN83_09470: preprotein translocase subunit SecY [K03076]
  RN83_09735: preprotein translocase subunit SecE [K03073]
  RN83_04635: preprotein translocase subunit SecG [K03075]
  RN83_06180: preprotein translocase subunit SecD [K03072]
  RN83_06185: preprotein translocase subunit SecF [K03074]
  RN83_06175: preprotein translocase subunit YajC [K03210]
  RN83_00395: preprotein translocase YidC [K03217]
  RN83_07035: preprotein translocase subunit SecA [K03070; EC 7.4.2.8]
  RN83_07680: signal recognition particle [K03106; EC 3.6.5.4]
  RN83_07690: signal recognition particle-docking protein FtsY [K03110]
  RN83_07330: preprotein translocase subunit TatA [K03116]
  RN83_03735: translocase [K03117]
  RN83_07325: preprotein translocase subunit TatC [K03118]
  RN83_07625: signal peptidase [K03100; EC 3.4.21.89]
  RN83_04400: signal peptidase [K03101; EC 3.4.23.36]

The pathway described above: Protein export - Cutibacterium acnes KCOM 1861 (= ChDC B594)
KEGG pathway cacn03060
Class: Genetic Information Processing > Folding, sorting and degradation

The protein export is the active transport of proteins from the cytoplasm to the exterior of the cell, or to the periplasmic compartment in Gram-negative bacteria. The sec dependent pathway is the general protein export system that transports newly synthesized proteins into or across the cell membrane. The translocation channel is formed from a conserved trimeric membrane protein complex, called the Sec61/SecY complex. The twin-arginine translocation (Tat) pathway is another protein transport system that transports folded proteins in bacteria, archaea, and chloroplasts. Many Tat systems comprise three functionally different membrane proteins, TatA, TatB, and TatC, but TatA and TatE seem to have overlapping functions, with TatA having by far the more important role.
